# Valine, leucine and isoleucine biosynthesis - Azoarcus sp. DN11
KEGG pathway azd00290
Organism: Azoarcus sp. DN11 (Prokaryotes > Bacteria > Betaproteobacteria > Azoarcus)
Genes are placed on KEGG's reference pathway by orthology. The organism may not use every step.
Class: Metabolism > Amino acid metabolism

Valine/isoleucine biosynthesis, pyruvate => valine / 2-oxobutanoate => isoleucine (module M00019, complete in this genome):
Step 1: Pyruvate => (S)-2-Acetolactate. (S)-2-Acetolactate + CO2 <=> 2 Pyruvate (R00226, EC 2.2.1.6). Catalysed by acetolactate synthase I/II/III large subunit: ilvB (CDA09_06150), ilvB (CDA09_16490); acetolactate synthase I/III small subunit: CDA09_06145, CDA09_16485.
Step 2: (S)-2-Acetolactate <=> 3-Hydroxy-3-methyl-2-oxobutanoic acid (R05071, EC 1.1.1.86). Catalysed by ketol-acid reductoisomerase: CDA09_06140.
Step 3: 3-Hydroxy-3-methyl-2-oxobutanoic acid <=> (R)-2,3-Dihydroxy-3-methylbutanoate. (R)-2,3-Dihydroxy-3-methylbutanoate + NADP+ <=> 3-Hydroxy-3-methyl-2-oxobutanoic acid + NADPH + H+ (R04440, EC 1.1.1.86). Catalysed by ketol-acid reductoisomerase: CDA09_06140.
Alternative to steps 2-3: (S)-2-Acetolactate => (R)-2,3-Dihydroxy-3-methylbutanoate. (R)-2,3-Dihydroxy-3-methylbutanoate + NADP+ <=> (S)-2-Acetolactate + NADPH + H+ (R04439, EC 1.1.1.86). Catalysed by ketol-acid reductoisomerase: CDA09_06140.
Step 4: (R)-2,3-Dihydroxy-3-methylbutanoate => 3-Methyl-2-oxobutanoic acid. (R)-2,3-Dihydroxy-3-methylbutanoate <=> 3-Methyl-2-oxobutanoic acid + H2O (R04441, EC 4.2.1.9). Catalysed by dihydroxy-acid dehydratase: CDA09_18895.
Step 5: 3-Methyl-2-oxobutanoic acid => L-Valine. L-Valine + 2-Oxoglutarate <=> 3-Methyl-2-oxobutanoic acid + L-Glutamate (R01214, EC 2.6.1.42). Catalysed by branched-chain amino acid aminotransferase: CDA09_05400.
Step 6: New starting compound: 2-Oxobutanoate => (S)-2-Aceto-2-hydroxybutanoate. Pyruvate + 2-Oxobutanoate <=> (S)-2-Aceto-2-hydroxybutanoate + CO2 (R08648, EC 2.2.1.6). Catalysed by acetolactate synthase I/II/III large subunit: ilvB; acetolactate synthase I/III small subunit: CDA09_06145, CDA09_16485.
Step 7: (S)-2-Aceto-2-hydroxybutanoate <=> (R)-3-Hydroxy-3-methyl-2-oxopentanoate (R05069, EC 1.1.1.86). Catalysed by ketol-acid reductoisomerase: CDA09_06140.
Step 8: (R)-3-Hydroxy-3-methyl-2-oxopentanoate <=> (R)-2,3-Dihydroxy-3-methylpentanoate. (R)-2,3-Dihydroxy-3-methylpentanoate + NADP+ <=> (R)-3-Hydroxy-3-methyl-2-oxopentanoate + NADPH + H+ (R05068, EC 1.1.1.86). Catalysed by ketol-acid reductoisomerase: CDA09_06140.
Step 9: (R)-2,3-Dihydroxy-3-methylpentanoate => (S)-3-Methyl-2-oxopentanoic acid. (R)-2,3-Dihydroxy-3-methylpentanoate <=> (S)-3-Methyl-2-oxopentanoic acid + H2O (R05070, EC 4.2.1.9). Catalysed by dihydroxy-acid dehydratase: CDA09_18895.
Step 10: (S)-3-Methyl-2-oxopentanoic acid => L-Isoleucine. L-Isoleucine + 2-Oxoglutarate <=> (S)-3-Methyl-2-oxopentanoic acid + L-Glutamate (R02199, EC 2.6.1.42). Catalysed by branched-chain amino acid aminotransferase: CDA09_05400.

Leucine biosynthesis, 2-oxoisovalerate => 2-oxoisocaproate (module M00432, complete in this genome):
Step 1: 3-Methyl-2-oxobutanoic acid + Acetyl-CoA => alpha-Isopropylmalate. alpha-Isopropylmalate + CoA <=> Acetyl-CoA + 3-Methyl-2-oxobutanoic acid + H2O (R01213, EC 2.3.3.13). Catalysed by 2-isopropylmalate synthase: leuA (CDA09_06505), CDA09_06095.
Step 2: alpha-Isopropylmalate <=> (2R,3S)-3-Isopropylmalate. alpha-Isopropylmalate <=> 2-Isopropylmaleate + H2O (R03968, EC 4.2.1.33). Catalysed by 3-isopropylmalate/(R)-2-methylmalate dehydratase large subunit: leuC (CDA09_14775), leuC (CDA09_16465); 3-isopropylmalate/(R)-2-methylmalate dehydratase small subunit: leuD (CDA09_14780), leuD (CDA09_16460). Then: (2R,3S)-3-Isopropylmalate <=> 2-Isopropylmaleate + H2O (R04001, EC 4.2.1.33). Catalysed by 3-isopropylmalate/(R)-2-methylmalate dehydratase large subunit: leuC; 3-isopropylmalate/(R)-2-methylmalate dehydratase small subunit: leuD.
Step 3: (2R,3S)-3-Isopropylmalate => 4-Methyl-2-oxopentanoate. (2R,3S)-3-Isopropylmalate + NAD+ <=> (2S)-2-Isopropyl-3-oxosuccinate + NADH + H+ (R04426, EC 1.1.1.85). Catalysed by 3-isopropylmalate dehydrogenase: leuB (CDA09_16455). Then: 4-Methyl-2-oxopentanoate + CO2 <=> (2S)-2-Isopropyl-3-oxosuccinate (R01652). Non-enzymatic.

Isoleucine biosynthesis, pyruvate => 2-oxobutanoate (module M00535, partly present):
Step 1: Pyruvate => (R)-2-Methylmalate. Reaction R07399. No gene is listed for this step.
Step 2: (R)-2-Methylmalate => 2-Methylmaleate. (R)-2-Methylmalate <=> 2-Methylmaleate + H2O (R03896, EC 4.2.1.35). Catalysed by 3-isopropylmalate/(R)-2-methylmalate dehydratase large subunit: leuC; 3-isopropylmalate/(R)-2-methylmalate dehydratase small subunit: leuD.
Step 3: 2-Methylmaleate => D-erythro-3-Methylmalate. 2-Methylmaleate + H2O <=> D-erythro-3-Methylmalate (R03898, EC 4.2.1.35). Catalysed by 3-isopropylmalate/(R)-2-methylmalate dehydratase large subunit: leuC; 3-isopropylmalate/(R)-2-methylmalate dehydratase small subunit: leuD.
Step 4: D-erythro-3-Methylmalate => 2-Oxobutanoate. 2-Oxobutanoate + CO2 + NADH + H+ <=> D-erythro-3-Methylmalate + NAD+ (R00994, EC 1.1.1.85). Catalysed by 3-isopropylmalate dehydrogenase: leuB.

Further reactions:
L-Threonine => 2-Oxobutanoate. L-Threonine <=> 2-Oxobutanoate + Ammonia (R00996, EC 4.3.1.19). Catalysed by threonine dehydratase: ilvA (CDA09_20865), CDA09_21255.
3-Methyl-2-oxobutanoic acid <=> L-Valine. L-Valine + Pyruvate <=> 3-Methyl-2-oxobutanoic acid + L-Alanine (R01215, EC 2.6.1.66). Catalysed by alanine-synthesizing transaminase: CDA09_15810.
3-Methyl-2-oxobutanoic acid => L-Valine. L-Valine + H2O + NAD+ <=> 3-Methyl-2-oxobutanoic acid + Ammonia + NADH + H+ (R01434, EC 1.4.1.9). Catalysed by leucine dehydrogenase: CDA09_17855.
(S)-3-Methyl-2-oxopentanoic acid => L-Isoleucine. L-Isoleucine + NAD+ + H2O <=> (S)-3-Methyl-2-oxopentanoic acid + Ammonia + NADH + H+ (R02196, EC 1.4.1.9). Catalysed by leucine dehydrogenase: CDA09_17855.
L-Leucine <=> 4-Methyl-2-oxopentanoate. L-Leucine + H2O + NAD+ <=> 4-Methyl-2-oxopentanoate + Ammonia + NADH + H+ (R01088, EC 1.4.1.9). Catalysed by leucine dehydrogenase: CDA09_17855.
L-Leucine <=> 4-Methyl-2-oxopentanoate. L-Leucine + 2-Oxoglutarate <=> 4-Methyl-2-oxopentanoate + L-Glutamate (R01090, EC 2.6.1.42). Catalysed by branched-chain amino acid aminotransferase: CDA09_05400.

Modules complete in this genome:
Valine/isoleucine biosynthesis, pyruvate => valine / 2-oxobutanoate => isoleucine (M00019)
Isoleucine biosynthesis, threonine => 2-oxobutanoate => isoleucine (M00570)
Leucine biosynthesis, 2-oxoisovalerate => 2-oxoisocaproate (M00432)
